Biotin metabolism in an organism or community that the file does not name
Subsystem of B. uniformis H1 (complicatedZ/CGP), a genome-scale metabolic model of an organism or community that the file does not name. It holds 7 reactions and 5 genes.
The model file names no subsystems; reactions are grouped by the subsystem or pathway that their identifiers have in BiGG, VMH, KEGG or MetaCyc, so a group may be only a fragment of its pathway.

reaction | equation | compartment | EC | gene rule | PMID
rxn00792_c0: Biotin:CoA ligase (AMP-forming) | ATP + BIOT => PPi + Biotinyl-5-AMP | cytosol | 6.2.1.11, 6.3.4.10, 6.3.4.11 | FBJFAGJM_00239 | -
rxn06864_c0: Biotinyl-5'-AMP:apo-[carboxylase] ligase (AMP-forming) | Biotinyl-5-AMP + Apo-[carboxylase] <=> AMP + H+ + Holo-[carboxylase] | cytosol | 6.3.4.10, 6.3.4.11, 6.3.4.15 | FBJFAGJM_00239 | -
rxn02297_c0: 6-Carboxyhexanoyl-CoA:L-alanine C-carboxyhexanoyltransferase (decarboxylating) | L-Alanine + H+ + Pimeloyl-CoA => CoA + CO2 + 8-Amino-7-oxononanoate | cytosol | 2.3.1.47 | FBJFAGJM_01983 | -
rxn02312_c0: S-Adenosyl-L-methionine:8-amino-7-oxononanoate aminotransferase | S-Adenosyl-L-methionine + 8-Amino-7-oxononanoate <=> 7-8-Diaminononanoate + S-Adenosyl-4-methylthio-2-oxobutanoate | cytosol | 2.6.1.62 | FBJFAGJM_01982 | -
rxn02277_c0: 7,8-Diaminononanoate:carbon-dioxide cyclo-ligase | ATP + CO2 + 7-8-Diaminononanoate => ADP + Phosphate + 3 H+ + Dethiobiotin | cytosol | 6.3.3.3 | FBJFAGJM_01986 | -
rxn16573_c0: pimelyl-[acyl-carrier protein] methyl ester hydrolase | H2O + O-[S-(6-methoxycarbonylhexanoyl)pantetheine-4'-phosphoryl]-L-serine(1-) residue <=> Methanol + 7-Hydroxy-7-oxoheptanoyl-[acyl-carrier protein] | cytosol | 3.1.1.85 | FBJFAGJM_01984 | -
rxn21864_c0: RXN-11484 | L-Alanine + H+ + 7-Hydroxy-7-oxoheptanoyl-[acyl-carrier protein] => CO2 + 8-Amino-7-oxononanoate + ACP | cytosol | 2.3.1.47 | FBJFAGJM_01983 | -

Genes: FBJFAGJM_00239, FBJFAGJM_01982, FBJFAGJM_01986, FBJFAGJM_01983, FBJFAGJM_01984